Glutathione metabolism in Helicobacter pylori Shi169
Subsystem of 1163741.3 (emmamglass/PATHGENN), a genome-scale metabolic model of Helicobacter pylori Shi169. It holds 9 reactions and 5 genes.
The model file names no subsystems; reactions are grouped by the subsystem or pathway that their identifiers have in BiGG, VMH, KEGG or MetaCyc, so a group may be only a fragment of its pathway.
Identifiers like hhq:HPSH169_04260 are KEGG genes, often of other species, which seem to stand in for this genome's matching genes.

reaction | equation | compartment | EC | gene rule | PMID
S-adenosylmethioninamine:cadaverine 3-aminopropyltransferase | Cadaverine + S-Adenosylmethioninamine ⇌ Aminopropylcadaverine + H+ + 5-Methylthioadenosine | cytosol | 2.5.1.16 | hhq:HPSH169_04260 | -
Isocitrate Dehydrogenase (Nadp+) | NADP + Isocitrate → NADPH + CO2 + 2-Oxoglutarate | cytosol | 1.1.1.42 | hhp:HPSH112_00130 | -
(5-Glutamyl)-peptide:amino-acid 5-glutamyltransferase | R-S-Glutathione + H2O ⇌ R-S-Cysteinylglycine + L-Glutamate | cytosol | 2.3.2.2 | hhq:HPSH169_05525 | -
Glutathione Gamma-Glutamylaminopeptidase | H2O + GSH ⇌ L-Glutamate + Cys-Gly | cytosol | 2.3.2.2, 3.4.19.13 | hhq:HPSH169_05525 | -
L-cysteinylglycine dipeptidase | Cys-Gly + H2O ⇌ Glycine + L-Cysteine | cytosol | 3.4.11.1, 3.4.11.2, 3.4.11.23 | hhq:HPSH169_02935 | -
Cytosol Aminopeptidase | R-S-Cysteinylglycine + H2O ⇌ Glycine + R-S-Alanine | cytosol | 3.4.11.1, 3.4.11.2, 3.4.11.23 | hhq:HPSH169_02935 | -
Glutathione:L-Amino-Acid 5-Glutamyltransferase | L-Amino acid + GSH ⇌ (5-L-Glutamyl)-L-amino acid + Cys-Gly | cytosol | 2.3.2.2 | hhq:HPSH169_05525 | -
gamma-L-Glutamyl-L-cysteinyl-glycine:spermidine ligase (ADP-forming) | ATP + GSH + Spermidine → Glutathionylspermidine + ADP + Phosphate + H+ | cytosol | 6.3.1.8, 6.3.1.9 | zal:AZF00_15680 | -
gamma-L-Glutamyl-L-cysteinyl-glycine:spermidine amidase | H2O + Glutathionylspermidine ⇌ GSH + Spermidine | cytosol | 3.5.1.-, 3.5.1.78 | zal:AZF00_15680 | -